Lactobacillus brevis strain G101 (Tjmoutinho/Lactobacillus), a genome-scale metabolic model of Levilactobacillus brevis: subsystems with one or two reactions
The model file names no subsystems; reactions are grouped by the subsystem or pathway that their identifiers have in BiGG, VMH, KEGG or MetaCyc, so a group may be only a fragment of its pathway.

1. Isochorismate pyruvate-hydrolase, EC 3.3.2.1
   H2O + Isochorismate → Pyruvate + 2,3-Dihydroxy-2,3-dihydrobenzoate  (cytosol)
   Genes: 1580__SBML_DOTqSBML_DOT__peg_._1065
Subsystem: Biosynthesis of siderophore group nonribosomal peptides

1. S-ribosylhomocysteine lyase, EC 4.4.1.21
   S-Ribosylhomocysteine → Homocysteine + 4-5-dihydroxy-2-3-pentanedione  (cytosol)
   Genes: 1580__SBML_DOTqSBML_DOT__peg_._349
Subsystem: S-adenosyl-L-methionine cycle I

1. D-arabino-hex-3-ulose-6-phosphate isomerase, EC 5.3.1.27
   D-arabino-6-Phospho-hex-3-ulose ⇌ D-fructose-6-phosphate  (cytosol)
   Genes: (1580__SBML_DOTqSBML_DOT__peg_._451 or 1580__SBML_DOTqSBML_DOT__peg_._452) or 1580__SBML_DOTqSBML_DOT__peg_._183
2. ATP:D-fructose-6-phosphate 1-phosphotransferase, EC 2.7.1.11
   ATP + D-fructose-6-phosphate ⇌ ADP + H+ + D-fructose-1,6-bisphosphate  (cytosol)
   Genes: 1580__SBML_DOTqSBML_DOT__peg_._1481 or 1580__SBML_DOTqSBML_DOT__peg_._1655
Subsystem: Methane metabolism

1. D-arabinose-5-phosphate aldose-ketose-isomerase, EC 5.3.1.13
   D-Arabinose5-phosphate ⇌ D-Ribulose5-phosphate  (cytosol)
   Genes: 1580__SBML_DOTqSBML_DOT__peg_._119 or 1580__SBML_DOTqSBML_DOT__peg_._331
Subsystem: superpathway of (Kdo)2-lipid A biosynthesis

1. diphosphate phosphohydrolase, EC 3.6.1.1
   H2O + PPi → 2 Phosphate + H+  (cytosol)
   Genes: 1580__SBML_DOTqSBML_DOT__peg_._1183
Subsystem: (aminomethyl)phosphonate degradation

1. N-Acetyl-beta-alanine amidohydrolase, EC 3.5.1.21
   H2O + N-Acetyl-beta-alanine ⇌ Acetate + beta-Alanine  (cytosol)
   Genes: 1580__SBML_DOTqSBML_DOT__peg_._550
2. L-aspartate 1-carboxy-lyase (beta-alanine-forming), EC 4.1.1.11, 4.1.1.15
   L-Aspartate + H+ → CO2 + beta-Alanine  (cytosol)
   Genes: 1580__SBML_DOTqSBML_DOT__peg_._1810 or 1580__SBML_DOTqSBML_DOT__peg_._70
Subsystem: beta-Alanine metabolism

1. CTP:ethanolamine-phosphate cytidylyltransferase, EC 2.7.7.14
   CTP + Ciliatine ⇌ PPi + H+ + CMPciliatine  (cytosol)
   Genes: 1580__SBML_DOTqSBML_DOT__peg_._954
Subsystem: Phosphonate and phosphinate metabolism

1. galactarate hydro-lyase (5-dehydro-4-deoxy-D-glucarate-forming), EC 4.2.1.42
   D-Mucic acid → H2O + 5-Dehydro-4-deoxy-D-glucarate  (cytosol)
   Genes: 1580__SBML_DOTqSBML_DOT__peg_._1583
2. rxn07493, EC 2.7.7.-, 2.7.7.69
   Phosphate + H+ + GDP-L-galactose ⇌ GDP + L-Galactose 1-phosphate  (cytosol)
   Genes: 1580__SBML_DOTqSBML_DOT__peg_._1216
Subsystem: Ascorbate and aldarate metabolism

1. 2-deoxy-D-gluconate 3-dehydrogenase, EC 1.1.1.125
   NAD + 2-Deoxy-D-gluconate ⇌ NADH + H+ + 3-Dehydro-2-deoxy-D-gluconate  (cytosol)
   Genes: 1580__SBML_DOTqSBML_DOT__peg_._332 or 1580__SBML_DOTqSBML_DOT__peg_._98
Subsystem: 2-deoxy-D-glucose 6-phosphate degradation

1. 1D-myo-Inositol 1-phosphate phosphohydrolase, EC 3.1.3.25
   H2O + Inositol 1-phosphate → Phosphate + L-Inositol  (cytosol)
   Genes: 1580__SBML_DOTqSBML_DOT__peg_._1364
2. 1D-myo-Inositol 4-phosphate phosphohydrolase, EC 3.1.3.25
   H2O + Inositol 4-phosphate → Phosphate + L-Inositol  (cytosol)
   Genes: 1580__SBML_DOTqSBML_DOT__peg_._1364
Subsystem: Inositol phosphate metabolism

1. N-(D-1-carboxyethyl)-beta-alanine:NAD+ oxidoreductase (beta-alanine-forming), EC 1.5.1.26
   H2O + NAD + beta-Alanopine ⇌ NADH + Pyruvate + H+ + beta-Alanine  (cytosol)
   Genes: 1580__SBML_DOTqSBML_DOT__peg_._1213
Subsystem: pyruvate fermentation to opines

1. acetaldehyde:NAD+ oxidoreductase (CoA-acetylating), EC 1.2.1.10
   NAD + CoA + Acetaldehyde ⇌ NADH + Acetyl-CoA + H+  (cytosol)
   Genes: 1580__SBML_DOTqSBML_DOT__peg_._110
2. (S)-3-hydroxyacyl-CoA:NAD+ oxidoreductase, EC 1.1.1.157, 1.1.1.35
   NAD + 4 H+ + (3S)-3-Hydroxyadipyl-CoA ⇌ NADH + 3-Oxoadipyl-CoA  (cytosol)
   Genes: 1580__SBML_DOTqSBML_DOT__peg_._603 or 1580__SBML_DOTqSBML_DOT__peg_._603
Subsystem: Phenylalanine metabolism

1. L-Citrulline N5-carbamoyldihydrolase, EC 3.5.1.20
   H2O + 2 H+ + Citrulline ⇌ CO2 + NH3 + Ornithine  (cytosol)
   Genes: 1580__SBML_DOTqSBML_DOT__peg_._1761 or 1580__SBML_DOTqSBML_DOT__peg_._1919 or 1580__SBML_DOTqSBML_DOT__peg_._2093
Subsystem: L-proline biosynthesis II (from arginine)

1. UDP-N-acetyl-D-mannosamine:N-acetyl-beta-D-glucosaminyldiphosphoundecaprenol beta-1,4-N-acetylmannosaminyltransferase, EC 2.4.1.187
   UDP-N-acetyl-D-mannosamine + Undecaprenyl diphospho N-acetyl-glucosamine ⇌ UDP + N-Acetyl-beta-D-mannosaminyl-1,4-N-acetyl-D- glucosaminyldiphosphoundecaprenol  (cytosol)
   Genes: 1580__SBML_DOTqSBML_DOT__peg_._1592 or 1580__SBML_DOTqSBML_DOT__peg_._553
Subsystem: poly(ribitol phosphate) wall teichoic acid biosynthesis I (B. subtilis)

1. rxn07312, EC 2.1.1.41
   S-Adenosyl-L-methionine + Cycloartenol ⇌ S-Adenosyl-homocysteine + H+ + 24-Methylenecycloartanol  (cytosol)
   Genes: 1580__SBML_DOTqSBML_DOT__peg_._1214
2. S-Adenosyl-L-methionine:zymosterol C-methyltransferase, EC 2.1.1.41
   S-Adenosyl-L-methionine + Zymosterol ⇌ S-Adenosyl-homocysteine + H+ + Fecosterol  (cytosol)
   Genes: 1580__SBML_DOTqSBML_DOT__peg_._1214
Subsystem: Steroid biosynthesis

1. Sphingomyelin cholinephosphohydrolase, EC 3.1.4.12
   H2O + Sphingomyelin ⇌ H+ + Ceramide + Phosphocholine  (cytosol)
   Genes: 1580__SBML_DOTqSBML_DOT__peg_._2105 or 1580__SBML_DOTqSBML_DOT__peg_._2377
2. Acylneuraminyl hydrolase, EC 3.2.1.18
   Neu5Ac + Cerebroside ⇌ H2O + GM4  (cytosol)
   Genes: 1580__SBML_DOTqSBML_DOT__peg_._1918
Subsystem: Sphingolipid metabolism

1. sucrose:sucrose 1'-beta-D-fructosyltransferase, EC 2.4.1.99
   2 Sucrose ⇌ D-Glucose + 1F-beta-D-Fructosylsucrose  (cytosol)
   Genes: 1580__SBML_DOTqSBML_DOT__peg_._2394 or 1580__SBML_DOTqSBML_DOT__peg_._2425 or 1580__SBML_DOTqSBML_DOT__peg_._2721 or 1580__SBML_DOTqSBML_DOT__peg_._554
Subsystem: fructan biosynthesis

1. glycerol transport in/out via diffusion reversible
   Glycerol [cytosol] ⇌ Glycerol [extracellular]
   Genes: 1580__SBML_DOTqSBML_DOT__peg_._1564 or 1580__SBML_DOTqSBML_DOT__peg_._1816
Subsystem: glycerol degradation I

1. ATP:3'-dephospho-CoA 5-triphosphoribosyltransferase, EC 2.4.2.52, 2.7.8.25
   ATP + Dephospho-CoA ⇌ Adenine + 2'-(5''-triphosphoribosyl)-3'-dephospho-CoA  (cytosol)
   Genes: 1580__SBML_DOTqSBML_DOT__peg_._793
Subsystem: citrate lyase activation

1. rxn03762, EC 2.5.1.66
   L-Arginine + Glyceraldehyde3-phosphate ⇌ Phosphate + H+ + L-N2-(2-Carboxyethyl)arginine  (cytosol)
   Genes: 1580__SBML_DOTqSBML_DOT__peg_._506 or 1580__SBML_DOTqSBML_DOT__peg_._803
Subsystem: Clavulanic acid biosynthesis

1. (S)-3-Hydroxybutanoyl-CoA:NADP+ oxidoreductase, EC 1.1.1.157, 1.1.1.36
   NADP + 3-Hydroxybutanoyl-CoA ⇌ NADPH + 2 H+ + Acetoacetyl-CoA  (cytosol)
   Genes: 1580__SBML_DOTqSBML_DOT__peg_._603
Subsystem: acetyl-CoA fermentation to butanoate II

1. acetyl-CoA:acetoacetyl-CoA C-acetyltransferase (thioester-hydrolysing, carboxymethyl-forming), EC 2.3.3.10, 4.1.3.5
   H2O + Acetyl-CoA + Acetoacetyl-CoA → CoA + H+ + HMG-CoA  (cytosol)
   Genes: 1580__SBML_DOTqSBML_DOT__peg_._1324
Subsystem: Synthesis and degradation of ketone bodies

1. D-glucose transport in via proton symport
   D-Glucose [extracellular] + H+ [extracellular] ⇌ D-Glucose [cytosol] + H+ [cytosol]
   Genes: 1580__SBML_DOTqSBML_DOT__peg_._1205 or 1580__SBML_DOTqSBML_DOT__peg_._1532
Subsystem: 1,3-propanediol biosynthesis (engineered)

1. Glutathione: 15-HPETE oxidoreductase, EC 1.11.1.9
   2 GSH + 15(S)-HPETE ⇌ H2O + Oxidized glutathione + 15(S)-HETE  (cytosol)
   Genes: 1580__SBML_DOTqSBML_DOT__peg_._1962
2. Glutathione: 5-HPETE oxidoreductase, EC 1.11.1.9
   2 GSH + 5(S)-HPETE ⇌ H2O + Oxidized glutathione + 5-HETE  (cytosol)
   Genes: 1580__SBML_DOTqSBML_DOT__peg_._1962
Subsystem: Arachidonic acid metabolism

1. rxn07261, EC 2.7.8.1
   CMP + 2 H+ + Plasmenylethanolamine ⇌ CDPethanolamine + 1-Alkenyl-2-acylglycerol  (cytosol)
   Genes: 1580__SBML_DOTqSBML_DOT__peg_._1413
2. CDPethanolamine:1-alkyl-2-acylglycerol ethanolaminephosphotransferase, EC 2.7.8.1
   CDPethanolamine + 1-Alkyl-2-acylglycerol ⇌ CMP + 2 H+ + 1-Alkyl-2-acylglycerophosphoethanolamine  (cytosol)
   Genes: 1580__SBML_DOTqSBML_DOT__peg_._1413
Subsystem: Ether lipid metabolism

1. ATP:lipoate adenylyltransferase, EC 2.7.7.63
   ATP + Lipoate ⇌ PPi + Lipoyl-AMP  (cytosol)
   Genes: 1580__SBML_DOTqSBML_DOT__peg_._1599 or 1580__SBML_DOTqSBML_DOT__peg_._180 or 1580__SBML_DOTqSBML_DOT__peg_._1907
Subsystem: Lipoic acid metabolism

1. UDP galactose:undecaprenyl-phosphate galactose phosphotransferase, EC 2.7.8.6
   UDP-galactose + Undecaprenylphosphate ⇌ UMP + alpha-D-Galactosyl-diphosphoundecaprenol  (cytosol)
   Genes: 1580__SBML_DOTqSBML_DOT__peg_._1593
Subsystem: succinoglycan biosynthesis

1. selenophosphate:L-seryl-tRNASec selenium transferase, EC 2.9.1.1
   H+ + Selenophosphate + L-Seryl-tRNA(Sec) ⇌ Phosphate + L-Selenocysteinyl-tRNA(Sec)  (cytosol)
   Genes: 1580__SBML_DOTqSBML_DOT__peg_._1901 or 1580__SBML_DOTqSBML_DOT__peg_._675
Subsystem: Selenocompound metabolism

1. 6-Amino-2-oxohexanoate cyclation
   2-Oxo-6-aminocaproate → H2O + H+ + delta1-Piperideine-2-carboxylate  (cytosol)
2. N2-(D-1-carboxylethyl)-L-lysine:NADP+ oxidoreductase (L-lysine-forming), EC 1.5.1.16
   H2O + NADP + Lysopine ⇌ NADPH + Pyruvate + L-Lysine + H+  (cytosol)
   Genes: 1580__SBML_DOTqSBML_DOT__peg_._549
Subsystem: Lysine degradation

1. trans-3-Chloro-2-propene-1-ol:NAD+ oxidoreductase, EC 1.1.1.1
   NAD + trans-3-Chloro-2-propene-1-ol ⇌ NADH + H+ + 3-Chloroallyl aldehyde  (cytosol)
   Genes: 1580__SBML_DOTqSBML_DOT__peg_._110 or 1580__SBML_DOTqSBML_DOT__peg_._1119 or 1580__SBML_DOTqSBML_DOT__peg_._253 or 1580__SBML_DOTqSBML_DOT__peg_._964
2. cis-3-Chloro-2-propene-1-ol:NAD+ oxidoreductase, EC 1.1.1.1
   NAD + cis-3-Chloro-2-propene-1-ol ⇌ NADH + H+ + cis-3-Chloroallyl aldehyde  (cytosol)
   Genes: 1580__SBML_DOTqSBML_DOT__peg_._110 or 1580__SBML_DOTqSBML_DOT__peg_._1119 or 1580__SBML_DOTqSBML_DOT__peg_._253 or 1580__SBML_DOTqSBML_DOT__peg_._964
Subsystem: Chloroalkane and chloroalkene degradation

1. S-Adenosyl-L-methionine:5,7,4'-trihydroxyflavone 4'-O-methyltransferase, EC 2.1.1.75
   S-Adenosyl-L-methionine + Apigenin ⇌ S-Adenosyl-homocysteine + H+ + Acacetin  (cytosol)
   Genes: 1580__SBML_DOTqSBML_DOT__peg_._1280 or 1580__SBML_DOTqSBML_DOT__peg_._2008
Subsystem: Flavone and flavonol biosynthesis

1. Farnesyl diphosphate:Isopentenyl diphosphate farnesyl cistransferase, EC 2.5.1.-
   Isopentenyldiphosphate + Farnesyldiphosphate → PPi + H+ + trans,trans,cis-Geranylgeranyl diphosphate  (cytosol)
   Genes: 1580__SBML_DOTqSBML_DOT__peg_._1306
Subsystem: rubber biosynthesis

1. nitrite:NADP+ oxidoreductase, EC 1.7.1.2, 1.7.1.3
   H2O + NADP + Nitrite ⇌ NADPH + H+ + Nitrate  (cytosol)
   Genes: 1580__SBML_DOTqSBML_DOT__peg_._224
Subsystem: Nitrogen metabolism

1. dimethylallyl-diphosphate:leachianone-G 2''-dimethylallyltransferase, EC 2.5.1.71
   DMAPP + Leachianone G ⇌ PPi + H+ + Sophoraflavanone G  (cytosol)
   Genes: 1580__SBML_DOTqSBML_DOT__peg_._991
2. dimethylallyl-diphosphate:naringenin 8-dimethylallyltransferase, EC 2.5.1.70
   DMAPP + Naringenin ⇌ PPi + H+ + Flavaprenin  (cytosol)
   Genes: 1580__SBML_DOTqSBML_DOT__peg_._1576
Subsystem: sophoraflavanone G biosynthesis

1. (2-naphthyl)methanol:NAD+ oxidoreductase, EC 1.1.1.1
   NAD + (2-Naphthyl)methanol ⇌ NADH + H+ + 2-Naphthaldehyde  (cytosol)
   Genes: 1580__SBML_DOTqSBML_DOT__peg_._110 or 1580__SBML_DOTqSBML_DOT__peg_._1119 or 1580__SBML_DOTqSBML_DOT__peg_._253 or 1580__SBML_DOTqSBML_DOT__peg_._964
2. 1-hydroxymethylnaphthalene:NAD+ oxidoreductase, EC 1.1.1.1
   NAD + 1-Naphthalenemethanol ⇌ NADH + H+ + 1-Naphthaldehyde  (cytosol)
   Genes: 1580__SBML_DOTqSBML_DOT__peg_._110 or 1580__SBML_DOTqSBML_DOT__peg_._1119 or 1580__SBML_DOTqSBML_DOT__peg_._253 or 1580__SBML_DOTqSBML_DOT__peg_._964
Subsystem: Naphthalene degradation

1. rxn11040, EC 1.1.1.343, 1.1.1.44
   NAD + 6-Phospho-D-gluconate ⇌ NADH + CO2 + D-Ribulose5-phosphate  (cytosol)
   Genes: 1580__SBML_DOTqSBML_DOT__peg_._143 or 1580__SBML_DOTqSBML_DOT__peg_._84
Subsystem: heterolactic fermentation

1. F(1)-ATPase, EC 3.6.3.14, 7.1.2.2
   ADP [cytosol] + Phosphate [cytosol] + 4 H+ [extracellular] ⇌ H2O [cytosol] + ATP [cytosol] + 3 H+ [cytosol]
   Genes: 1580__SBML_DOTqSBML_DOT__peg_._797 and 1580__SBML_DOTqSBML_DOT__peg_._798 and 1580__SBML_DOTqSBML_DOT__peg_._799 and 1580__SBML_DOTqSBML_DOT__peg_._800 and 1580__SBML_DOTqSBML_DOT__peg_._801
Subsystem: ATP biosynthesis

1. D-fructose-6-phosphate D-erythrose-4-phosphate-lyase (adding phosphate; acetyl-phosphate-forming), EC 4.1.2.22
   Phosphate + D-fructose-6-phosphate → H2O + Acetylphosphate + D-Erythrose4-phosphate  (cytosol)
   Genes: 1580__SBML_DOTqSBML_DOT__peg_._493
2. D-Fructose 6-phosphate:D-glyceraldehyde-3-phosphate glycolaldehyde transferase, EC 2.2.1.1
   D-fructose-6-phosphate + Glyceraldehyde3-phosphate ⇌ D-Xylulose5-phosphate + D-Erythrose4-phosphate  (cytosol)
   Genes: 1580__SBML_DOTqSBML_DOT__peg_._1381
Subsystem: Carbon fixation in photosynthetic organisms

1. alanine racemase, EC 5.1.1.1
   L-Alanine ⇌ D-Alanine  (cytosol)
   Genes: 1580__SBML_DOTqSBML_DOT__peg_._528 or (1580__SBML_DOTqSBML_DOT__peg_._1460 or 1580__SBML_DOTqSBML_DOT__peg_._2780)
2. D-AlanineD-Alanine ligase (ADP-forming), EC 6.3.2.4
   ATP + 2 D-Alanine → ADP + Phosphate + H+ + Ala-Ala  (cytosol)
Subsystem: D-Alanine metabolism

1. (S)-malate hydro-lyase (fumarate-forming), EC 4.2.1.2
   L-Malate ⇌ H2O + Fumarate  (cytosol)
   Genes: 1580__SBML_DOTqSBML_DOT__peg_._721 or 1580__SBML_DOTqSBML_DOT__peg_._722
Subsystem: Citrate cycle (TCA cycle)

1. CTP:3-deoxy-D-manno-octulosonate cytidylyltransferase, EC 2.7.7.38
   CTP + KDO → PPi + H+ + CMP-KDO  (cytosol)
   Genes: 1580__SBML_DOTqSBML_DOT__peg_._1305
Subsystem: Lipopolysaccharide biosynthesis

1. D-lactate dehydrogenase, EC 1.1.-.-, 1.1.2.4, 1.1.5.-
   D-Lactate + Ubiquinone-8 → Pyruvate + Ubiquinol-8  (cytosol)
   Genes: 1580__SBML_DOTqSBML_DOT__peg_._1313 or 1580__SBML_DOTqSBML_DOT__peg_._199
Subsystem: superpathway of methylglyoxal degradation

1. dihydronicotinamide adenine dinucleotide-coenzyme Q reductase, EC 1.6.5.2, 1.6.5.3, 1.6.5.9
   NADH + H+ + Ubiquinone-8 → NAD + Ubiquinol-8  (cytosol)
   Genes: 1580__SBML_DOTqSBML_DOT__peg_._323
Subsystem: aerobic respiration I (cytochrome c)

1. 2'-hydroxybiphenyl-2-sulfinate sulfohydrolase, EC 3.13.1.3
   H2O + 2'-Hydroxybiphenyl-2-sulfinate ⇌ Sulfite + 2-Biphenylol  (cytosol)
   Genes: 1580__SBML_DOTqSBML_DOT__peg_._2144
Subsystem: dibenzothiophene desulfurization

1. 3-hydroxy-5-methylhex-4-enoyl-CoA:NAD+ oxidoreductase, EC 1.1.1.35
   NAD + 3-Hydroxy-5-methylhex-4-enoyl-CoA ⇌ NADH + H+ + 5-Methyl-3-oxo-4-hexenoyl-CoA  (cytosol)
   Genes: 1580__SBML_DOTqSBML_DOT__peg_._603
Subsystem: Geraniol degradation

1. (3S)-3-Hydroxyacyl-CoA:NAD+ oxidoreductase, EC 1.1.1.35
   NAD + (Hydroxymethylphenyl)succinyl-CoA ⇌ NADH + H+ + Benzoylsuccinyl-CoA  (cytosol)
   Genes: 1580__SBML_DOTqSBML_DOT__peg_._603
Subsystem: Toluene degradation

1. violaxanthin-neoxanthin isomerase (epoxide-opening), EC 5.3.99.9
   Violaxanthin ⇌ Neoxanthin  (cytosol)
   Genes: 1580__SBML_DOTqSBML_DOT__peg_._2002 or 1580__SBML_DOTqSBML_DOT__peg_._579
2. violaxanthin-neoxanthin isomerase (epoxide-opening), EC 5.3.99.9
   9'-cis-Neoxanthin ⇌ 9-cis-Violaxanthin  (cytosol)
   Genes: 1580__SBML_DOTqSBML_DOT__peg_._2002 or 1580__SBML_DOTqSBML_DOT__peg_._579
Subsystem: Carotenoid biosynthesis

1. (Z)-phenylacetaldehyde-oxime hydro-lyase, EC 4.99.1.7
   (Z)-Phenylacetaldehyde oxime ⇌ H2O + Benzyl cyanide  (cytosol)
   Genes: 1580__SBML_DOTqSBML_DOT__peg_._528
Subsystem: Cyanoamino acid metabolism

1. geranylgeranyl-diphosphate:isopentenyl-diphosphate transtransferase, EC 2.5.1.81
   Isopentenyldiphosphate + Geranylgeranyl diphosphate → PPi + H+ + pendp  (cytosol)
   Genes: 1580__SBML_DOTqSBML_DOT__peg_._1577
Subsystem: ophiobolin F biosynthesis

1. Trichloroethanol:NAD+ oxidoreductase, EC 1.1.1.1
   NADH + H+ + Chloral hydrate ⇌ H2O + NAD + Trichloroethanol  (cytosol)
   Genes: 1580__SBML_DOTqSBML_DOT__peg_._110 or 1580__SBML_DOTqSBML_DOT__peg_._1119 or 1580__SBML_DOTqSBML_DOT__peg_._253 or 1580__SBML_DOTqSBML_DOT__peg_._964
Subsystem: Metabolism of xenobiotics by cytochrome P450

1. CMP-N-acetylneuraminate:alpha-N-acetylneuraminyl-2,3-beta-D-galactoside alpha-2,8-N-acetylneuraminyltransferase, EC 2.4.99.8
   CMP-N-acetylneuraminate + GM3 ⇌ CMP + H+ + GD3  (cytosol)
   Genes: 1580__SBML_DOTqSBML_DOT__peg_._1008
Subsystem: Glycosphingolipid biosynthesis - ganglio series

1. 5'-deoxy-5-fluorocytidine aminohydrolase, EC 3.5.4.5
   H2O + H+ + 5'-Deoxy-5-fluorocytidine ⇌ NH3 + Doxifluridine  (cytosol)
   Genes: 1580__SBML_DOTqSBML_DOT__peg_._1005
Subsystem: Drug metabolism - other enzymes

1. methyloxaloacetate carboxy-lyase (2-oxobutanoate-forming), EC 4.1.1.3
   CO2 + 2-Oxobutyrate ⇌ H+ + Methyloxaloacetate  (cytosol)
   Genes: 1580__SBML_DOTqSBML_DOT__peg_._1130
Subsystem: C5-Branched dibasic acid metabolism

1. 4-Hydroxyphenylpyruvate:oxygen oxidoreductase (decarboxylating), EC 1.2.3.13
   O2 + 2 p-hydroxyphenylpyruvate ⇌ 2 CO2 + 2 4-Hydroxyphenylacetate  (cytosol)
   Genes: 1580__SBML_DOTqSBML_DOT__peg_._314
2. 3,4-Dihydroxyphenylethyleneglycol:NAD+ oxidoreductase, EC 1.1.1.1
   NAD + 3,4-Dihydroxyphenylethyleneglycol ⇌ NADH + H+ + 3,4-Dihydroxymandelaldehyde  (cytosol)
   Genes: 1580__SBML_DOTqSBML_DOT__peg_._110 or 1580__SBML_DOTqSBML_DOT__peg_._1119 or 1580__SBML_DOTqSBML_DOT__peg_._253 or 1580__SBML_DOTqSBML_DOT__peg_._964
Subsystem: Tyrosine metabolism

1. ATP:Sedoheptulose 7-phosphate 1-phosphotransferase, EC 2.7.1.11
   ATP + Sedoheptulose7-phosphate ⇌ ADP + H+ + Sedoheptulose 1,7-bisphosphate  (cytosol)
   Genes: 1580__SBML_DOTqSBML_DOT__peg_._1481 or 1580__SBML_DOTqSBML_DOT__peg_._1655
Subsystem: sedoheptulose bisphosphate bypass

1. D-glucose-6-phosphate:NADP+ 1-oxidoreductase, EC 1.1.1.363, 1.1.1.49
   NADP + D-glucose-6-phosphate ⇌ NADPH + H+ + 6-phospho-D-glucono-1-5-lactone  (cytosol)
   Genes: 1580__SBML_DOTqSBML_DOT__peg_._87
Subsystem: pentose phosphate pathway (oxidative branch) I

1. 7,8-dihydropteroate:L-glutamate ligase (ADP-forming), EC 6.3.2.12, 6.3.2.17
   ATP + L-Glutamate + Dihydropteroate → ADP + Phosphate + H+ + Dihydrofolate  (cytosol)
   Genes: 1580__SBML_DOTqSBML_DOT__peg_._827 and 1580__SBML_DOTqSBML_DOT__peg_._827
2. Tetrahydrofolate:L-glutamate gamma-ligase (ADP-forming), EC 6.3.2.17
   ATP + L-Glutamate + Tetrahydrofolate → ADP + Phosphate + H+ + THF-L-glutamate  (cytosol)
   Genes: 1580__SBML_DOTqSBML_DOT__peg_._827 and 1580__SBML_DOTqSBML_DOT__peg_._827
Subsystem: Folate biosynthesis

1. propanal:NAD+ oxidoreductase (CoA-acylating), EC 1.2.1.-, 1.2.1.87
   NAD + CoA + Propanal ⇌ NADH + H+ + Propionyl-CoA  (cytosol)
   Genes: 1580__SBML_DOTqSBML_DOT__peg_._1547
Subsystem: Xylene degradation

1. D-Arabinonate hydro-lyase, EC 4.2.1.5
   D-Arabinonate ⇌ H2O + 2-Dehydro-3-deoxy-D-xylonate  (cytosol)
   Genes: 1580__SBML_DOTqSBML_DOT__peg_._280
Subsystem: superpathway of pentose and pentitol degradation

1. (S)-3-methyl-2-oxopentanoate:NAD+ 2-oxidoreductase (CoA-methylbutanoylating), EC 1.2.1.-, 1.2.1.25
   NAD + CoA + 3MOP → NADH + CO2 + 2-Methylbutyryl-CoA  (cytosol)
Subsystem: L-isoleucine degradation I

1. L-homocysteine hydrogen-sulfide-lyase (deaminating; 2-oxobutanoate-forming), EC 4.4.1.2
   H2O + Homocysteine → NH3 + H+ + 2-Oxobutyrate + H2S  (cytosol)
Subsystem: Sulfur metabolism

1. 1,4-dihydroxy-2-naphthoate octaprenyltransferase, EC 2.5.1.74
   1-4-Dihydroxy-2-naphthoate + Farnesylfarnesylgeraniol → CO2 + PPi + 2-Demethylmenaquinol 8  (cytosol)
2. S-adenosylmethione:2-demthylmenaquinole methyltransferase (menaquinone 8), EC 2.1.1.163
   S-Adenosyl-L-methionine + 2-Demethylmenaquinol 8 → S-Adenosyl-homocysteine + H+ + Menaquinol 8  (cytosol)
Subsystem: superpathway of chorismate metabolism

1. L-Isoleucine:NAD+ oxidoreductase(deaminating), EC 1.4.1.9
   H2O + NAD + L-Isoleucine → NADH + NH3 + H+ + 3MOP  (cytosol)
Subsystem: Valine, leucine and isoleucine biosynthesis

1. S-adenosyl-L-methionine:sarcosine N-methyltransferase, EC 2.1.1.-, 2.1.1.156, 2.1.1.157
   S-Adenosyl-homocysteine + H+ + Dimethylglycine → S-Adenosyl-L-methionine + Sarcosine  (cytosol)
Subsystem: glycine betaine biosynthesis IV (from glycine)

1. 4-methyl-2-oxopentanoate:NAD+ oxidoreductase (CoA-mehtylpropanoylating), EC 1.2.1.25
   NAD + CoA + 4MOP → NADH + CO2 + Isovaleryl-CoA  (cytosol)
Subsystem: L-leucine degradation I

1. UDP-N-acetyl-D-glucosamine:undecaprenyl-phosphate N-acetyl-D-glucosamine phosphotransferase, EC 2.7.8.33
   UDP-N-acetylglucosamine + Undecaprenylphosphate → UMP + Undecaprenyl diphospho N-acetyl-glucosamine  (cytosol)
Subsystem: enterobacterial common antigen biosynthesis